One subsystem of AGORA2 Staphylococcus aureus M0455, a genome-scale metabolic model of Staphylococcus aureus M0455, version 2.01: 22 reactions and 23 genes.

1. aspartate kinase, irreversible
   L-aspartate + ATP => 4-Phospho-L-aspartate + ADP  (cytosol)
   Genes: 1224931.3.818.peg or 1224931.3.882.peg

2. aspartate-semialdehyde dehydrogenase, EC 1.2.1.11
   L-Aspartate 4-semialdehyde + NADP+ + phosphate <=> 4-Phospho-L-aspartate + H+ + NADPH  (cytosol)
   Genes: 1224931.3.883_2.peg

3. choline dehydrogenase, EC 1.1.1.-, 1.1.1.1
   Choline + NAD+ => betaine aldehyde + H+ + NADH  (cytosol)
   Genes: B964_RS14005

4. betaine-aldehyde dehydrogenase, EC 1.2.1.8
   betaine aldehyde + H2O + NAD+ => glycine betaine + 2 H+ + NADH  (cytosol)
   Genes: B964_RS14010

5. betaine-aldehyde dehydrogenase, EC 1.2.1.8
   betaine aldehyde + H2O + NADP+ => glycine betaine + 2 H+ + NADPH  (cytosol)
   Genes: B964_RS14010

6. glycerate dehydrogenase, EC 1.1.1.29
   H+ + 3-hydroxypyruvate + NADH <=> D-glycerate + NAD+  (cytosol)
   Genes: B964_RS12510 or B964_RS05690

7. Glycerate dehydrogenase (NADP), EC 1.1.1.79, 1.1.1.81
   H+ + 3-hydroxypyruvate + NADPH <=> D-glycerate + NADP+  (cytosol)
   Genes: B964_RS05690 or B964_RS12510

8. homoserine dehydrogenase (NADH), EC 1.1.1.3
   L-homoserine + NAD+ <=> L-Aspartate 4-semialdehyde + H+ + NADH  (cytosol)
   Genes: 1224931.3.819.peg

9. homoserine dehydrogenase (NADPH), EC 1.1.1.3
   L-homoserine + NADP+ <=> L-Aspartate 4-semialdehyde + H+ + NADPH  (cytosol)
   Genes: 1224931.3.819.peg

10. homoserine kinase, EC 2.7.1.39
   ATP + L-homoserine => ADP + H+ + O-phosphonato-L-homoserine(2-)  (cytosol)
   Genes: 1224931.3.821_6.peg

11. Threonine Synthase, EC 4.2.3.1
   H2O + O-phosphonato-L-homoserine(2-) => phosphate + L-threonine  (cytosol)
   Genes: 1224931.3.820.peg

12. Threonine aldolase
   L-threonine => Acetaldehyde + Glycine  (cytosol)
   Genes: 1224931.3.807.peg

13. glycine-cleavage complex, EC 1.4.4.2
   Glycine + H+ + Lipoylprotein => S-Aminomethyldihydrolipoylprotein + CO2  (cytosol)
   Genes: B964_RS08955 or B964_RS08960

14. glycine cleavage complex, EC 2.1.2.10
   S-Aminomethyldihydrolipoylprotein + 5,6,7,8-Tetrahydrofolate => Dihydrolipolprotein + 5,10-Methylenetetrahydrofolate + Ammonium  (cytosol)
   Genes: B964_RS08965 and B964_RS05555

15. glycine-cleavage complex, EC 1.8.1.4
   Dihydrolipolprotein + NAD+ => H+ + Lipoylprotein + NADH  (cytosol)
   Genes: (unknown gene and B964_RS05555) or (B964_RS08960 and B964_RS05555 and B964_RS08955)

16. Glycine Hydroxymethyltransferase, Reversible, EC 2.1.2.1
   L-serine + 5,6,7,8-Tetrahydrofolate <=> Glycine + H2O + 5,10-Methylenetetrahydrofolate  (cytosol)
   Genes: 1224931.3.1521.peg

17. glycine C-acetyltransferase irreversible
   Acetyl-CoA + Glycine => L-2-amino-3-oxobutanoic acid + CoA  (cytosol)
   Genes: 1224931.3.71_4.peg

18. L-threonine dehydrogenase, EC 1.1.1.103
   NAD+ + L-threonine => L-2-amino-3-oxobutanoic acid + H+ + NADH  (cytosol)
   Genes: 1224931.3.74.peg

19. L-Threonine Deaminase, EC 4.3.1.19
   L-threonine => 2-Oxobutanoate + Ammonium  (cytosol)
   Genes: 1224931.3.1469_3.peg or 1224931.3.925_2.peg

20. 3-Phospho-D-glycerateNAD+ 2-oxidoreductase, EC 1.1.1.95
   3-Phospho-D-glycerate + NAD+ <=> 3-phosphonatooxypyruvate(3-) + H+ + NADH  (cytosol)
   Genes: B964_RS09910

21. Phosphoserine Transaminase, EC 2.6.1.52
   3-phosphonatooxypyruvate(3-) + L-glutamate => 2-Oxoglutarate + O-Phospho-L-serine  (cytosol)
   Genes: 1224931.3.1218_3.peg

22. Phosphoserine Phosphatase (L-Serine), EC 3.1.3.3
   H2O + O-Phospho-L-serine => phosphate + L-serine  (cytosol)
   Genes: 1224931.3.1220_4.peg

Subsystem: Glycine, serine, alanine, and threonine metabolism